One subsystem of bin29.mdl (vicru93/Community-scale-metabolic-modelling-in-AD), a genome-scale metabolic model of an organism or community that the file does not name: 6 reactions and 6 genes.
The model file names no subsystems; reactions are grouped by the subsystem or pathway that their identifiers have in BiGG, VMH, KEGG or MetaCyc, so a group may be only a fragment of its pathway.

1. UTP:D-Tagatose 6-phosphate 1-phosphotransferase, EC 2.7.1.11
   UTP + D-Tagatose 6-phosphate -> UDP + H+ + D-Tagatose 1,6-biphosphate  (cytosol)
   Genes: bin29_SPAdes_re-assembly_contigs.fa_assembly.RAST.CDS.808_mRNA and bin29_SPAdes_re-assembly_contigs.fa_assembly.RAST.CDS.808
   KEGG R03238; MetaNetX MNXR108040

2. ATP:D-tagatose-6-phosphate 1-phosphotransferase, EC 2.7.1.11, 2.7.1.144, 2.7.1.56
   ATP + D-Tagatose 6-phosphate <-> ADP + H+ + D-Tagatose 1,6-biphosphate  (cytosol)
   Genes: bin29_SPAdes_re-assembly_contigs.fa_assembly.RAST.CDS.808_mRNA and bin29_SPAdes_re-assembly_contigs.fa_assembly.RAST.CDS.808
   Rhea 12421, 12423; KEGG R03236; MetaNetX MNXR102509

3. ITP:D-Tagatose 6-phosphate 1-phosphotransferase, EC 2.7.1.11
   ITP + D-Tagatose 6-phosphate <-> H+ + IDP + D-Tagatose 1,6-biphosphate  (cytosol)
   Genes: bin29_SPAdes_re-assembly_contigs.fa_assembly.RAST.CDS.808_mRNA and bin29_SPAdes_re-assembly_contigs.fa_assembly.RAST.CDS.808
   KEGG R03239; MetaNetX MNXR108041

4. CTP:D-Tagatose 6-phosphate 1-phosphotransferase, EC 2.7.1.11
   CTP + D-Tagatose 6-phosphate -> H+ + CDP + D-Tagatose 1,6-biphosphate  (cytosol)
   Genes: bin29_SPAdes_re-assembly_contigs.fa_assembly.RAST.CDS.808_mRNA and bin29_SPAdes_re-assembly_contigs.fa_assembly.RAST.CDS.808
   KEGG R03237; MetaNetX MNXR108039

5. UDPglucose 4-epimerase, EC 5.1.3.2
   UDP-glucose <-> UDP-galactose  (cytosol)
   Genes: bin29_SPAdes_re-assembly_contigs.fa_assembly.RAST.CDS.1101_mRNA and bin29_SPAdes_re-assembly_contigs.fa_assembly.RAST.CDS.1101
   Rhea 22171; KEGG R00291; MetaNetX MNXR105057, MNXR138907

6. Lactose galactohydrolase, EC 3.2.1.108, 3.2.1.23
   H2O + LACT <-> Galactose + ALPHA-D-GLUCOSE  (cytosol)
   Genes: bin29_SPAdes_re-assembly_contigs.fa_assembly.RAST.CDS.2110_mRNA and bin29_SPAdes_re-assembly_contigs.fa_assembly.RAST.CDS.2110
   KEGG R01678, R06098; MetaNetX MNXR101023

Genes: bin29_SPAdes_re-assembly_contigs.fa_assembly.RAST.CDS.808_mRNA, bin29_SPAdes_re-assembly_contigs.fa_assembly.RAST.CDS.808, bin29_SPAdes_re-assembly_contigs.fa_assembly.RAST.CDS.1101_mRNA, bin29_SPAdes_re-assembly_contigs.fa_assembly.RAST.CDS.1101, bin29_SPAdes_re-assembly_contigs.fa_assembly.RAST.CDS.2110_mRNA, bin29_SPAdes_re-assembly_contigs.fa_assembly.RAST.CDS.2110

Subsystem: Galactose metabolism